Starch and sucrose metabolism in Ruminococcaceae nov ERR2221184
Subsystem of AGORA2 Ruminococcaceae nov ERR2221184, a genome-scale metabolic model of Ruminococcaceae nov ERR2221184, version 2.01. It holds 21 reactions and 10 genes.

1. 1,4-beta-D-Glucan glucohydrolase, EC 3.2.1.21
   cellobiose + H2O => 2 D-glucose  (cytosol)
   Genes: ERR2221184.contigs.RAST.CDS.1938

2. beta-glucosidase (methyl-alpha-D-glucoside), EC 3.2.1.21
   H2O + alpha-Methyl-D-glucoside <=> D-glucose + methanol  (cytosol)
   Genes: ERR2221184.contigs.RAST.CDS.1938

3. beta-glucosidase, EC 3.2.1.21
   H2O + beta-Methylglucoside <=> D-glucose + methanol  (cytosol)
   Genes: ERR2221184.contigs.RAST.CDS.1938

4. Maltose phosphorylase, EC 2.4.1.8
   Maltose + phosphate <=> beta D-Glucose 1-phosphate + D-glucose  (cytosol)
   Genes: ERR2221184.contigs.RAST.CDS.2267 and ERR2221184.contigs.RAST.CDS.2267

5. alpha,alpha-Trehalose:orthophosphate beta-D-glucosyltransferase, EC 2.4.1.64
   phosphate + Trehalose <=> beta D-Glucose 1-phosphate + D-glucose  (cytosol)
   Genes: ERR2221184.contigs.RAST.CDS.2267 and ERR2221184.contigs.RAST.CDS.2267

6. Maltodextrin glucosidase (dextrin), EC 3.2.1.20
   Dextrin + 5 H2O => 6 D-glucose  (cytosol)
   Genes: ERR2221184.contigs.RAST.CDS.446

7. beta-fructofuranosidase, EC 3.2.1.26
   H2O + Sucrose 6-phosphate => D-Fructose + D-Glucose 6-phosphate  (cytosol)
   Genes: ERR2221184.contigs.RAST.CDS.445 or ERR2221184.contigs.RAST.CDS.2666 or ERR2221184.contigs.RAST.CDS.3379

8. glycogen synthase (ADPGlc), EC 2.4.1.21
   ADP alpha-D-glucoside(2-) => ADP + Glycogen + H+  (cytosol)
   Genes: ERR2221184.contigs.RAST.CDS.1965

9. glycogen phosphorylase
   Glycogen + phosphate => D-Glucose 1-phosphate  (cytosol)
   Genes: ERR2221184.contigs.RAST.CDS.580 or ERR2221184.contigs.RAST.CDS.2131

10. Isomaltose 6-alpha-D-glucanohydrolase, EC 3.2.1.10
   H2O + Isomaltose, Brachiose => 2 D-glucose  (cytosol)
   Genes: ERR2221184.contigs.RAST.CDS.446

11. Amylomaltase (maltotriose), EC 2.4.1.25
   Maltose + maltotriose => D-glucose + Maltotetraose  (cytosol)
   Genes: ERR2221184.contigs.RAST.CDS.517

12. Amylomaltase (maltotetraose), EC 2.4.1.25
   Maltose + Maltotetraose => D-glucose + maltopentaose  (cytosol)
   Genes: ERR2221184.contigs.RAST.CDS.517

13. Amylomaltase (maltopentaose), EC 2.4.1.25
   Maltose + maltopentaose => D-glucose + Maltohexaose  (cytosol)
   Genes: ERR2221184.contigs.RAST.CDS.517

14. Amylomaltase (maltohexaose), EC 2.4.1.25
   Maltose + Maltohexaose => D-glucose + maltoheptaose  (cytosol)
   Genes: ERR2221184.contigs.RAST.CDS.517

15. Maltodextrin glucosidase (maltoheptaose), EC 3.2.1.1
   H2O + maltoheptaose => D-glucose + Maltohexaose  (cytosol)
   Genes: ERR2221184.contigs.RAST.CDS.446

16. Maltodextrin glucosidase (maltohexaose), EC 3.2.1.1
   H2O + Maltohexaose => D-glucose + maltopentaose  (cytosol)
   Genes: ERR2221184.contigs.RAST.CDS.446

17. Maltodextrin glucosidase (maltopentaose), EC 3.2.1.1
   H2O + maltopentaose => D-glucose + Maltotetraose  (cytosol)
   Genes: ERR2221184.contigs.RAST.CDS.446

18. Maltodextrin glucosidase (maltotetraose), EC 3.2.1.1
   H2O + Maltotetraose => D-glucose + maltotriose  (cytosol)
   Genes: ERR2221184.contigs.RAST.CDS.446

19. Maltodextrin Glucosidase (Maltotriose), EC 3.2.1.20
   H2O + maltotriose => D-glucose + Maltose  (cytosol)
   Genes: ERR2221184.contigs.RAST.CDS.446

20. 4-alpha-D-glucosyltransferase (dephosphorylating), irreversible, EC 2.7.7.33
   Maltose + 2 phosphate => 2 D-Glucose 1-phosphate + H2O  (cytosol)

21. Alpha-Glucosidase, EC 3.2.1.20
   H2O + Maltose => 2 D-glucose  (cytosol)
   Genes: ERR2221184.contigs.RAST.CDS.446

Genes: ERR2221184.contigs.RAST.CDS.517, ERR2221184.contigs.RAST.CDS.1938, ERR2221184.contigs.RAST.CDS.446, ERR2221184.contigs.RAST.CDS.445, ERR2221184.contigs.RAST.CDS.2666, ERR2221184.contigs.RAST.CDS.3379, ERR2221184.contigs.RAST.CDS.580, ERR2221184.contigs.RAST.CDS.2131, ERR2221184.contigs.RAST.CDS.1965, ERR2221184.contigs.RAST.CDS.2267